One subsystem of SRR9221901.asm1 (Gibbons-Lab/2021_microbiome_course_data), a genome-scale metabolic model of an organism or community that the file does not name: 5 reactions and 10 genes.
The model file names no subsystems; reactions are grouped by the subsystem or pathway that their identifiers have in BiGG, VMH, KEGG or MetaCyc, so a group may be only a fragment of its pathway.

1. CELLBpts_2
   Cellobiose [extracellular space] + 2 H+ [cytosol] + Phosphoenolpyruvate [cytosol] → Cellobiose 6 phosphate C12H21O14P [cytosol] + Pyruvate [cytosol]
   Genes: k141_39_11 or (k141_39_11 and k141_39_5 and k141_39_6)

2. DACHpts
   Diacetylchitobiose [extracellular space] + Phosphoenolpyruvate [cytosol] → Diacetylchitobiose-6-phosphate [cytosol] + Pyruvate [cytosol]
   Genes: k141_39_5

3. GLCADpts
   Alpha D-glucose [extracellular space] + Phosphoenolpyruvate [cytosol] → Alpha-D-glucose 6 phosphate [cytosol] + Pyruvate [cytosol]
   Genes: k141_4_33 or k141_70_391 or (k141_27_10 and k141_4_33) or (k141_27_12 and k141_70_391) or (k141_4_33 and k141_70_391)

4. D-sorbitol transport via PEP:Pyr PTS
   Phosphoenolpyruvate [cytosol] + D-Sorbitol [extracellular space] → Pyruvate [cytosol] + D-Sorbitol 6-phosphate [cytosol]
   Genes: k141_27_43 or (k141_27_43 and k141_50_33)
   MetaNetX MNXR104290

5. TGTpts
   Phosphoenolpyruvate [cytosol] + Tagatose [extracellular space] → Pyruvate [cytosol] + D-Tagatose 6-phosphate [cytosol]
   Genes: k141_20_68

Genes: k141_39_11, k141_39_5, k141_39_6, k141_4_33, k141_70_391, k141_27_10, k141_27_12, k141_27_43, k141_50_33, k141_20_68

Subsystem: PEP-dependent transporter